Carotenoid biosynthesis in Capnocytophaga ochracea DSM 7271
Subsystem of 521097.5 (emmamglass/ProbioticsAndWomensHealth), a genome-scale metabolic model of Capnocytophaga ochracea DSM 7271. It holds 5 reactions and 1 gene.
The model file names no subsystems; reactions are grouped by the subsystem or pathway that their identifiers have in BiGG, VMH, KEGG or MetaCyc, so a group may be only a fragment of its pathway.
Identifiers like suam:BOO69_19420 are KEGG genes, often of other species, which seem to stand in for this genome's matching genes.

- 3,4-Dehydrorhodopin + S-Adenosyl-L-methionine ⇌ Anhydrorhodovibrin + S-Adenosyl-homocysteine + H+ in the cytosol. S-Adenosyl-L-Methionine:Demethylspheroidene O-Methyltransferase (EC 2.1.1.-, 2.1.1.210), encoded by suam:BOO69_19420.
- Hydroxyspirilloxanthin + S-Adenosyl-L-methionine ⇌ Spirilloxanthin + S-Adenosyl-homocysteine + H+ in the cytosol. S-Adenosyl-L-Methionine:Demethylspheroidene O-Methyltransferase (EC 2.1.1.-, 2.1.1.210), encoded by suam:BOO69_19420.
- Rhodopin + S-Adenosyl-L-methionine ⇌ 3,4-Dihydroanhydrorhodovibrin + S-Adenosyl-homocysteine + H+ in the cytosol. S-Adenosyl-L-Methionine:Demethylspheroidene O-Methyltransferase (EC 2.1.1.210), encoded by suam:BOO69_19420.
- 3',4'-Dihydrorhodovibrin + S-Adenosyl-L-methionine ⇌ 3,4,3',4'-Tetrahydrospirilloxanthin + S-Adenosyl-homocysteine + H+ in the cytosol. S-Adenosyl-L-Methionine:Demethylspheroidene O-Methyltransferase (EC 2.1.1.210), encoded by suam:BOO69_19420.
- Demethylspheroidene + S-Adenosyl-L-methionine ⇌ Spheroidene + S-Adenosyl-homocysteine + H+ in the cytosol. S-Adenosyl-L-Methionine:Demethylspheroidene O-Methyltransferase (EC 2.1.1.210), encoded by suam:BOO69_19420.